# Glycerolipid metabolism - Corynebacterium urealyticum DSM 7109
KEGG pathway cur00561
Organism: Corynebacterium urealyticum DSM 7109 (Prokaryotes > Bacteria > Actinomycetota > Corynebacterium)
The steps and any description are KEGG's general ones. This genome's genes are matched to them by orthology.
Class: Metabolism > Lipid metabolism

[Reactions]
  1-Acyl-sn-glycerol 3-phosphate => Phosphatidate. Phosphatidate + CoA <=> 1-Acyl-sn-glycerol 3-phosphate + Acyl-CoA (R02241, EC 2.3.1.51). Catalysed by 1-acyl-sn-glycerol-3-phosphate acyltransferase: cu1227.
  1,2-Diacyl-sn-glycerol => Triacylglycerol. Triacylglycerol + CoA <=> 1,2-Diacyl-sn-glycerol + Acyl-CoA (R02251, EC 2.3.1.20). Catalysed by diacylglycerol O-acyltransferase / trehalose O-mycolyltransferase / mycolyltransferase Ag85: cu0155.
  sn-Glycerol 3-phosphate => Glycerol. sn-Glycerol 3-phosphate + H2O <=> Glycerol + Orthophosphate (R00841, EC 3.1.3.21). Catalysed by glycerol-1-phosphatase: cu1099.
  Glycerol => sn-Glycerol 3-phosphate. ATP + Glycerol <=> ADP + sn-Glycerol 3-phosphate (R00847, EC 2.7.1.30). Catalysed by glycerol kinase: cu0444.
  D-Glycerate => 2-Phospho-D-glycerate. D-Glycerate + ATP <=> 2-Phospho-D-glycerate + ADP (R08572, EC 2.7.1.165). Catalysed by glycerate 2-kinase: cu1746.
